Purine synthesis in Enterococcus faecium UAA430
Subsystem of AGORA2 Enterococcus faecium UAA430, a genome-scale metabolic model of Enterococcus faecium UAA430, version 2.01. It holds 11 reactions and 12 genes.

reaction | equation | compartment | EC | gene rule | PMID
adenylsuccinate lyase | N6-(1,2-Dicarboxyethyl)-AMP ⇌ AMP + Fumarate | cytosol | 4.3.2.2 | UIW_RS10905 | -
adenylosuccinate lyase | (S)-2-[5-Amino-1-(5-phospho-D-ribosyl)imidazole-4-carboxamido]succinate ⇌ 5-Amino-1-(5-Phospho-D-ribosyl)imidazole-4-carboxamide + Fumarate | cytosol | 4.3.2.2 | UIW_RS10905 | -
Phosphoribosylaminoimidazolecarboxamide Formyltransferase | 10-Formyltetrahydrofolate + 5-Amino-1-(5-Phospho-D-ribosyl)imidazole-4-carboxamide ⇌ 5-Formamido-1-(5-phospho-D-ribosyl)imidazole-4-carboxamide + 5,6,7,8-Tetrahydrofolate | cytosol | 2.1.2.3 | 1158638.3.1544_12.peg | -
IMP Cyclohydrolase | Water + IMP ⇌ 5-Formamido-1-(5-phospho-D-ribosyl)imidazole-4-carboxamide | cytosol | 2.1.2.3, 3.5.4.10 | 1158638.3.1544_12.peg | -
Glutamine Phosphoribosyldiphosphate Amidotransferase | L-glutamine + Water + 5-Phospho-alpha-D-ribose 1-diphosphate → L-glutamate + Diphosphate + 5-Phospho-beta-D-ribosylamine | cytosol | 2.4.2.14 | 1158638.3.1547.peg | -
phosphoribosylglycinamide synthetase | ATP + Glycine + 5-Phospho-beta-D-ribosylamine → ADP + N1-(5-Phospho-D-ribosyl)glycinamide + proton + hydrogenphosphate | cytosol | 6.3.4.13 | 1158638.3.1543.peg | -
phosphoribosylglycinamide formyltransferase, irreversible | 10-Formyltetrahydrofolate + N1-(5-Phospho-D-ribosyl)glycinamide → N2-Formyl-N1-(5-phospho-D-ribosyl)glycinamide + proton + 5,6,7,8-Tetrahydrofolate | cytosol | 2.1.2.2 | 1158638.3.1545_3.peg | -
Phosphoribosylformylglycinamidine Synthase | ATP + N2-Formyl-N1-(5-phospho-D-ribosyl)glycinamide + L-glutamine + Water → ADP + 2-(Formamido)-N1-(5-phospho-D-ribosyl)acetamidine + L-glutamate + proton + hydrogenphosphate | cytosol | 6.3.5.3 | 1158638.3.1548_5.peg or 1158638.3.1549_6.peg or 1158638.3.1550_7.peg | -
phosphoribosylaminoimidazole synthase | ATP + 2-(Formamido)-N1-(5-phospho-D-ribosyl)acetamidine → ADP + 5-amino-1-(5-phospho-D-ribosyl)imidazole + 2 proton + hydrogenphosphate | cytosol | 6.3.3.1 | 1158638.3.1546_8.peg | -
Phosphoribosylaminoimidazole carboxylase | 5-amino-1-(5-phospho-D-ribosyl)imidazole + ATP + Bicarbonate → 5-amino-1-(5-phospho-D-ribosyl)imidazole-4-carboxylate + ADP + proton + hydrogenphosphate | cytosol | 4.1.1.21 | 1158638.3.1554_9.peg or 1158638.3.1555_22.peg | -
phosphoribosylaminoimidazolesuccinocarboxamide synthase | 5-amino-1-(5-phospho-D-ribosyl)imidazole-4-carboxylate + L-aspartate + ATP → (S)-2-[5-Amino-1-(5-phospho-D-ribosyl)imidazole-4-carboxamido]succinate + ADP + proton + hydrogenphosphate | cytosol | 6.3.2.6 | 1158638.3.1551_10.peg | -